One subsystem of filtered-Reactions.tbl (DriesClose/Validation-PaRMMoSaHN), a genome-scale metabolic model of an organism or community that the file does not name: 4 reactions and 2 genes.

1. GTP 7,8-8,9-dihydrolase (diphosphate-forming), EC 3.5.4.25
   3 H2O + GTP -> PPi + 3 H+ + Formate + 2,5-Diamino-6-(5'-phosphoribosylamino)-4-pyrimidineone  (cytosol)
   Genes: HFBJIN_06875

2. 2,5-Diamino-6-hydroxy-4-(5-phosphoribosylamino)-pyrimidine 2-aminohydrolase, EC 3.5.4.26
   H2O + H+ + 2,5-Diamino-6-(5'-phosphoribosylamino)-4-pyrimidineone -> NH3 + 5-Amino-6--5-phosphoribosylaminouracil  (cytosol)
   Genes: HFBJIN_06865

3. 5-amino-6-(5-phosphoribitylamino)uracil:NADP+ 1'-oxidoreductase, EC 1.1.1.193
   NADP + 5-Amino-6--5-phosphoribitylaminouracil <-> H+ + NADPH + 5-Amino-6--5-phosphoribosylaminouracil  (cytosol)
   Genes: HFBJIN_06865

4. 2,5-diamino-6-ribitylamino-4(3H)-pyrimidinone 5'-phosphate deaminase, EC 3.5.4.26
   H2O + H+ + 2,5-diamino-6-ribitylamino-4(3H)-pyrimidinone 5'-phosphate -> NH3 + 5-Amino-6--5-phosphoribitylaminouracil  (cytosol)
   Genes: HFBJIN_06865

Genes: HFBJIN_06875, HFBJIN_06865

Subsystem: toxoflavin biosynthesis